# De Novo Triacylglycerol Biosynthesis TG(18:0/22:2(13Z,16Z)/20:2(11Z,14Z)) (SMP0140234)

Organism: Mus musculus
Category: Metabolite Pathway / Metabolic

## Summary
A triglyceride (TG, triacylglycerol, TAG, or triacylglyceride) is an ester derived from glycerol and three fatty acids. Triglycerides are the main constituents of body fat in humans and other animals, as well as vegetable fat. They are also present in the blood to enable the bidirectional transference of adipose fat and blood glucose from the liver, and are a major component of human skin oils. (Wikipedia) De novo biosynthesis of triglycerides is also known as the phosphatidic acid pathway, and it is mainly associated with the liver and adipose tissue. All membrane-localized enzymes are coloured dark green in the image. First, dihydroxyacetone phosphate (or glycerone phosphate) from glycolysis is used by the cytosolic enzyme glycerol-3-phosphate dehydrogenase [NAD(+)] to synthesize sn-glycerol 3-phosphate. Second, the mitochondrial outer membrane enzyme glycerol-3-phosphate acyltransferase esterifies an acyl-group to the sn-1 position of sn-glycerol 3-phosphate to form 1-acyl-sn-glycerol 3-phosphate (lysophosphatidic acid or LPA). The next three steps are localized to the endoplasmic reticulum membrane. The enzyme 1-acyl-sn-glycerol-3-phosphate acyltransferase converts LPA into phosphatidic acid (1,2-diacyl-sn-glycerol 3-phosphate) by esterifying an acyl-group to the sn-2 position of the glycerol backbone. Next, magnesium-dependent phosphatidate phosphatase catalyzes the conversion of phosphatidic acid into diacylglycerol. Last, the enzyme diacylglycerol O-acyltransferase synthesizes triacylglycerol from diacylglycerol and a fatty acyl-CoA.

## Reactions among these elements
1. Dihydroxyacetone phosphate + NADH => Glycerol 3-phosphate + NAD; enzyme: Glycerol-3-phosphate dehydrogenase [NAD(+)], cytoplasmic (Gpd1)
2. Stearoyl-CoA + Glycerol 3-phosphate => Coenzyme A + LysoPA(18:0/0:0); enzyme: Glycerol-3-phosphate acyltransferase (Gpam), glycerol-3-phosphate acyltransferase
3. LysoPA(18:0/0:0) + Docosadienoyl-CoA => Coenzyme A + PA(18:0/22:2(13Z,16Z)); enzyme: 1-Acyl-sn-glycerol-3-phosphate acyltransferase (Agpat2)
4. PA(18:0/22:2(13Z,16Z)) + Water => DG(18:0/22:2(13Z,16Z)/0:0) + Phosphate; enzyme: Phosphatidate phosphatase (Lpin1)
5. DG(18:0/22:2(13Z,16Z)/0:0) + Eicosadienoyl-CoA => TG(18:0/22:2(13Z,16Z)/20:2(11Z,14Z)) + Coenzyme A; enzyme: Diacylglycerol O-acyltransferase

## Proteins
Glycerol-3-phosphate dehydrogenase [NAD(+)], cytoplasmic (Gpd1, P13707); Glycerol-3-phosphate dehydrogenase [NAD(+)], cytoplasmic (Gpd1, Q5DTS5); Glycerol-3-phosphate acyltransferase; 1-acyl-sn-glycerol-3-phosphate acyltransferase

## Genes in the diagram
Gpam, Agpat1, Lpin1, Dgat1

## Metabolites
Coenzyme A; DG(18:0/22:2(13Z,16Z)/0:0); Dihydroxyacetone phosphate; Docosadienoyl-CoA; Eicosadienoyl-CoA; Glycerol 3-phosphate; Hydrogen Ion; LysoPA(18:0/0:0); NAD; NADH; PA(18:0/22:2(13Z,16Z)); Phosphate; Stearoyl-CoA; TG(18:0/22:2(13Z,16Z)/20:2(11Z,14Z)); Water

## References
PMID 3027100, PMID 3755721, PMID 3015943, PMID 1721057, PMID 16682971, PMID 16141072, PMID 9299423, PMID 14656967, PMID 15367102, PMID 11792863, PMID 11138012, PMID 9789033